Lipopolysaccharide biosynthesis in Porphyromonas gingivalis (strain TDC60)
Subsystem of Path2Models BMID000000140680, a genome-scale metabolic model of Porphyromonas gingivalis (strain TDC60). It holds 12 reactions and 18 genes.
The model assigns no subsystems; reactions are grouped by the KEGG pathway of their KEGG reaction, so a group may be only a fragment of its pathway. Arrows are two-way because the pipeline did not curate directions.

- (KDO)2-(lauroyl)-lipid IVA + holo-[acyl-carrier protein] ⇌ a dodecanoyl-[acp] + (KDO)2-lipid IVA in the intracellular. R05146 (EC 2.3.1.-), encoded by PGTDC60_2249. KEGG R05146.
- H(+) + CMP + (KDO)2-lipid IVA ⇌ (KDO)-lipid IVA + CMP-3-deoxy-D-manno-octulosonate in the intracellular. CMP-3-deoxy-D-manno-oct-2-ulosonate:(KDO)-lipid IVA 3-deoxy-D-manno-oct-2-ulosonate transferase (EC 2.4.99.13), encoded by PGTDC60_0733. KEGG R05074, R06285.
- H(+) + diphosphate(3-) + CMP-3-deoxy-D-manno-octulosonate ⇌ CTP(3-) + 3-deoxy-D-manno-octulosonate in the intracellular. CTP:3-deoxy-D-manno-octulosonate cytidylyltransferase (EC 2.7.7.38), encoded by PGTDC60_0076 or MetaCyc_GJTB_79_MONOMER. KEGG R03351.
- phosphate + 3-deoxy-D-manno-octulosonate ⇌ 8-phosphonato-3-deoxy-D-manno-oct-2-ulosonate(3-) + H2O in the intracellular. 3-Deoxy-D-manno-octulosonate-8-phosphate 8-phosphohydrolase (EC 3.1.3.45), encoded by PGTDC60_1785. KEGG R03350.
- D-arabinose 5-phosphate + H2O + phosphoenolpyruvate ⇌ 8-phosphonato-3-deoxy-D-manno-oct-2-ulosonate(3-) + phosphate in the intracellular. phosphoenolpyruvate:D-arabinose-5-phosphate C-(1-carboxyvinyl)transferase (phosphate-hydrolysing, 2-carboxy-2-oxoethyl-forming) (EC 2.5.1.55, 4.1.2.16), encoded by PGTDC60_0559 or MetaCyc_GJTB_569_MONOMER. KEGG R03254.
- H(+) + (KDO)-lipid IVA + CMP ⇌ lipid IVA(4-) + CMP-3-deoxy-D-manno-octulosonate in the intracellular. CMP-3-deoxy-D-manno-oct-2-ulosonate:lipid IVA 3-deoxy-D-manno-oct-2-ulosonate transferase (EC 2.4.99.12), encoded by PGTDC60_0733 or MetaCyc_GJTB_751_MONOMER. KEGG R04658.
- H(+) + lipid IVA(4-) + ADP ⇌ lipid A disaccharide + ATP in the intracellular. ATP:2,3,2',3'-tetrakis(3-hydroxytetradecanoyl)-D-glucosaminyl-beta-D-1,6-glucosaminyl-alpha-phosphate 4-O'-phosphotransferase (EC 2.7.1.130), encoded by PGTDC60_1767 or MetaCyc_GJTB_1814_MONOMER. KEGG R04657.
- H(+) + lipid A disaccharide + UDP ⇌ UDP-2,3-bis(3-hydroxytetradecanoyl)-D-glucosamine(2-) + lipid X(2-) in the intracellular. UDP-2,3-bis(3-hydroxytetradecanoyl)glucosamine:2,3-bis-(3-hydroxytetradecanoyl)-alpha-D-glucosaminyl-1-phosphate 2,3-bis(3-hydroxytetradecanoyl)-glucosaminyltransferase (EC 2.4.1.182), encoded by PGTDC60_1261 or MetaCyc_GJTB_1295_MONOMER. KEGG R04606.
- 2 H(+) + lipid X(2-) + UMP(2-) ⇌ UDP-2,3-bis(3-hydroxytetradecanoyl)-D-glucosamine(2-) + H2O in the intracellular. UDP-2,3-bis[(3R)-3-hydroxymyristoyl]-alpha-D-glucosamine 2,3-bis[(3R)-3-hydroxymyristoyl]-beta-D-glucosaminyl 1-phosphate phosphohydrolase (EC 3.6.1.54), encoded by PGTDC60_1358 or MetaCyc_GJTB_1397_MONOMER. KEGG R04549.
- UDP-2,3-bis(3-hydroxytetradecanoyl)-D-glucosamine(2-) + holo-[acyl-carrier protein] ⇌ (3R)-3-Hydroxytetradecanoyl-[acyl-carrier protein] + UDP-3-O-[(3R)-3-hydroxytetradecanoyl]-D-glucosamine(1-) in the intracellular. (3R)-3-hydroxymyristoyl-[acyl-carrier protein]:UDP-3-O-[(3R)-3-hydroxymyristoyl]-alpha-D-glucosamine N-acetyltransferase (EC 2.3.1.191), encoded by PGTDC60_0352. KEGG R04550.
- UDP-3-O-[(3R)-3-hydroxytetradecanoyl]-N-acetyl-alpha-D-glucosamine + holo-[acyl-carrier protein] ⇌ (3R)-3-Hydroxytetradecanoyl-[acyl-carrier protein] + UDP-N-acetyl-alpha-D-glucosamine(2-) in the intracellular. (R)-3-Hydroxytetradecanoly-[acyl-carrier-protein]:UDP-N-acetyl-glucosamine 3-O-(3-hydroxytetradecanoyl)transferase (EC 2.3.1.129), encoded by PGTDC60_0350. KEGG R04567.
- H2O + UDP-3-O-[(3R)-3-hydroxytetradecanoyl]-N-acetyl-alpha-D-glucosamine ⇌ UDP-3-O-[(3R)-3-hydroxytetradecanoyl]-D-glucosamine(1-) + acetate in the intracellular. UDP-3-O-[(3R)-3-hydroxymyristoyl]-N-acetylglucosamine amidohydrolase (EC 3.5.1.108), encoded by PGTDC60_0351 or MetaCyc_GJTB_356_MONOMER. KEGG R04587.